Zeatin biosynthesis in Bacillus cereus BAG4X2 1
Subsystem of AGORA2 Bacillus cereus BAG4X2 1, a genome-scale metabolic model of Bacillus cereus BAG4X2 1, version 2.01. It holds 3 reactions and 3 genes.

1. 2-Isopentenyl-diphosphate:ATP delta2-isopentenyltransferase
   ATP + Dimethylallyl diphosphate + H+ <=> Isopentenyladenosine-5-triphosphate + Diphosphate  (cytosol)
   Genes: WP_002104269.1 or IEA_RS00400

2. 2-Isopentenyl-diphosphate:ADP delta2-isopentenyltransferase
   ADP + Dimethylallyl diphosphate + H+ <=> Isopnetenyladenosine-5-diphosphate + Diphosphate  (cytosol)
   Genes: WP_002104269.1 or IEA_RS00400

3. Thiazole tautomerase (TenI)
   2-[(2R,5Z)-2-Carboxy-4-methylthiazol-5(2H)-ylidene]ethyl phosphate <=> 4-Methyl-5-[2-(phosphonooxy)ethyl]-1,3-thiazole-2-carboxylate  (cytosol)
   Genes: 1053187.3.4743_3.peg